CH8-bin.22 (IdunBurgos/Enrichment_cultures_GEM_analysis): genome-scale metabolic model of an organism or community that the file does not name
File CH8-bin.22.xml in the GitHub repository IdunBurgos/Enrichment_cultures_GEM_analysis.

The model has 1187 reactions, 876 metabolites and 396 genes. Metabolites by compartment: cytosol 630, periplasm 124, extracellular space 122.
The model file names no subsystems; reactions are grouped by the subsystem or pathway that their identifiers have in BiGG, VMH, KEGG or MetaCyc, so a group may be only a fragment of its pathway.

Subsystems (reactions, genes):
- Reactions with no subsystem: 146, 12
- Cofactor and Prosthetic Group Biosynthesis: 92, 67
- Nucleotide Salvage Pathway: 75, 33
- Glycerophospholipid metabolism: 70, 5
- Transport: 68, 28
- Transport, Inner Membrane: 60, 12
- Alternate Carbon Metabolism: 40, 24
- Cell Envelope Biosynthesis: 31, 17
- Murein Recycling: 25, 14
- Arginine and proline metabolism: 24, 19
- Transport, extracellular: 24, 11
- Purine and Pyrimidine Biosynthesis: 24, 25
- Transport, Outer Membrane Porin: 21, 0
- Transport, Outer Membrane: 21, 3
- Methionine Metabolism: 19, 11
- Tyrosine, Tryptophan, and Phenylalanine Metabolism: 19, 19
- Glycolysis / Gluconeogenesis: 19, 15
- Amino Acid Metabolism: 18, 8
- Inorganic Ion Transport and Metabolism: 17, 13
- Alternate Carbon and Nitrogen source, Dipeptide Metabolism: 14, 1
- Valine, leucine, and isoleucine metabolism: 14, 10
- Transport, ABC system: 13, 1
- Threonine and Lysine Metabolism: 12, 9
- Pyruvate metabolism: 11, 11
- Cysteine Metabolism: 11, 10
- Cofactor and Prosthetic Group Metabolism: 11, 8
- Murein Biosynthesis: 11, 7
- Histidine metabolism: 10, 9
- Pentose phosphate pathway: 10, 5
- Nucleotide Metabolism: 9, 3
- Exchange and demand reactions: 9, 0
- Amino acids and related molecules: 9, 6
- Membrane Lipid Metabolism: 8, 2
- Purine metabolism: 8, 6
- Transport, solvent extrusion: 8, 3
- Metabolite Repair: 8, 2
- Folate Metabolism: 7, 5
- Oxidative Phosphorylation: 7, 16
- Citric Acid Cycle: 6, 7
- Alanine and Aspartate Metabolism: 6, 9
- Glycine and Serine Metabolism: 6, 5
- Butanoate metabolism: 5, 1
- Fatty Acid Metabolism: 5, 0
- Starch and sucrose metabolism: 5, 4
- Glutamate metabolism: 5, 6
- Selenoamino acid metabolism: 4, 2
- Alginate biosynthesis: 4, 2
- Heavy Metal Tolerance: 4, 1
- Fatty acid synthesis: 4, 4
- Iron uptake and metabolism: 4, 1
- Central Metabolism: 4, 4
- Mannan Metabolism: 4, 1
- Xylan Metabolism: 4, 1
- Fructose and mannose metabolism: 3, 2
- Riboflavin metabolism: 3, 4
- Lysine biosynthesis: 3, 1
- Methylglyoxal Metabolism: 3, 1
- Phenylalanine, tyrosine and tryptophan biosynthesis: 3, 2
- Aromatic Compound degradation: 3, 0
- Secondary transporters: 3, 3
- Polyprenyl Metabolism: 3, 2
- Terpenoid backbone biosynthesis: 3, 2
- Anaplerotic Reactions: 3, 3
- Vitamins and Cofactor Biosynthesis: 3, 2
- NAD Metabolism: 3, 2
- Alternate Carbon and Nitrogen source, D Amino acids Metabolism: 2, 0
- Pantothenate and CoA biosynthesis: 2, 2
- Propanoate metabolism: 2, 2
- Nucleotides and nucleic acids: 2, 1
- Nitrogen metabolism: 2, 2
- Coenzymes and prosthetic groups: 2, 1
- Lipid Metabolism: 2, 2
- ATP-driven transport: 2, 2
- Nicotinate and nicotinamide metabolism: 2, 1
- Transport of unknown mechanism: 2, 0
- Energy Metabolism: 2, 1
- Folate biosynthesis: 2, 1
- Photosynthesis: 2, 2
- Glucan Metabolism: 2, 1
- Energy Production and Conversion: 2, 1
- Biomass and maintenance functions: 2, 3
- Ubiquinone and other terpenoid-quinone biosynthesis: 2, 0
- Pyrimidine metabolism: 2, 1
- Aminosugar metabolism: 2, 0
- Benzoate degradation: 1, 0
- Aromatic Acid Breakdown: 1, 1
- Cofactor and Prosthetic Group Biosynthesis, Thiamine Metabolism: 1, 0
- Alanine, aspartate and glutamate metabolism: 1, 0
- Aminosugars metabolism: 1, 0
- Nucleotides: 1, 0
- IMP Biosynthesis: 1, 1
- Carbohydrate Metabolism: 1, 1
- Cellulose Metabolism: 1, 0
- Glyoxylate and dicarboxylate metabolism: 1, 2
- Glyoxylate Metabolism: 1, 0
- Phenylacetyl-CoA pathway: 1, 0
- Cholesterol metabolism: 1, 2
- Glycerolipid metabolism: 1, 1
- Glutathione metabolism: 1, 1
- Teichoic acid biosynthesis: 1, 1
- Inorganic polyphosphates metabolism: 1, 1
- Lipids: 1, 3
- Fatty acid elongation: 1, 3
- Alternate Carbon: 1, 0
- Cysteine and methionine metabolism: 1, 1
- beta-Alanine metabolism: 1, 1
- Other: 1, 0
- D-Arginine and D-ornithine metabolism: 1, 1
- Vitamin B6 metabolism: 1, 0
- Glycolysis: 1, 0
- Phenylalanine metabolism: 1, 0
- CoA Biosynthesis: 1, 1
- Purine metabolism (De novo): 1, 1
- Aromatic Compounds Degradation, Phenylacetyl CoA Catabolom: 1, 0
- Amino acid metabolism: Proline and Arginine metabolism: 1, 0
- Translation: 1, 1
- PEP-dependent transporter: 1, 1
- Glycine, serine and threonine metabolism: 1, 1
- ROS Detoxification: 1, 1
- Phosphate and sulfur: 1, 0
- Tryptophan metabolism: 1, 1
- Sulfur metabolism: 1, 0
- Amino sugar and nucleotide sugar metabolism: 1, 1
- Channel-type facilitator: 1, 2

Biomass reaction Biomass reaction: 0.000223 10-Formyltetrahydrofolate + 0.513689 L-Alanine + 0.000223 S-Adenosyl-L-methionine + 0.295792 L-Arginine + 0.241055 L-Asparagine + 0.241055 L-Aspartate + 54.1248 ATP + 0.005205 Calcium + 0.005205 Chloride + 0.000576 Coenzyme A + 0.0001 Co2+ + 0.133508 CTP + 0.000709 Copper + 0.09158 L-Cysteine + 0.026166 DATP + 0.027017 DCTP + 0.027017 DGTP + 0.026166 DTTP + 0.000223 Flavin adenine dinucleotide oxidized + 0.006715 Fe2+ + 0.007808 Iron (Fe3+) + 0.26316 L-Glutamine + 0.26316 L-Glutamate + 0.612638 Glycine + 0.215096 GTP + 48.6015 H2O + 0.094738 L-Histidine + 0.290529 L-Isoleucine + 0.195193 Potassium + 0.450531 L-Leucine + 0.343161 L-Lysine + 0.153686 L-Methionine + 0.008675 Magnesium + 0.000223 5,10-Methylenetetrahydrofolate + 0.000691 Manganese + 0.0001 Menaquinol 8 + 0.001831 Nicotinamide adenine dinucleotide + 0.000447 Nicotinamide adenine dinucleotide phosphate + 0.185265 L-Phenylalanine + 0.221055 L-Proline + 0.000223 Pyridoxal 5'-phosphate + 0.000223 Riboflavin C17H20N4O6 + 0.215792 L-Serine + 0.004338 Sulfate + 0.000223 5,6,7,8-Tetrahydrofolate + 0.000223 Thiamine diphosphate + 0.253687 L-Threonine + 0.056843 L-Tryptophan + 0.137896 L-Tyrosine + 0.1 Undecaprenyl-diphospho-N-acetylmuramoyl-(N-acetylglucosamine)-L-ala-D-glu-meso-2,6-diaminopimeloyl-D-ala-D-ala + 0.144104 UTP + 0.423162 L-Valine + 0.000341 Zinc => 53.95 ADP + 53.95 H+ + 53.9457 Phosphate + 0.773903 Diphosphate